Cardiolipin Biosynthesis CL(10:0/a-17:0/a-17:0/22:0) (SMP0179985)

Organism: Homo sapiens
Category: Metabolite Pathway / Metabolic

Description:
Cardiolipin (CL) is an important component of the inner mitochondrial membrane where it constitutes about 20% of the total lipid composition. It is essential for the optimal function of numerous enzymes that are involved in mitochondrial energy metabolism (Wikipedia). Cardiolipin biosynthesis occurs mainly in the mitochondria, but there also exists an alternative synthesis route for CDP-diacylglycerol that takes place in the endoplasmic reticulum. This second route may supplement this pathway. All membrane-localized enzymes are coloured dark green in the image. First, dihydroxyacetone phosphate (or glycerone phosphate) from glycolysis is used by the cytosolic enzyme glycerol-3-phosphate dehydrogenase [NAD(+)] to synthesize sn-glycerol 3-phosphate. Second, the mitochondrial outer membrane enzyme glycerol-3-phosphate acyltransferase esterifies an acyl-group to the sn-1 position of sn-glycerol 3-phosphate to form 1-acyl-sn-glycerol 3-phosphate (lysophosphatidic acid or LPA). Third, the enzyme 1-acyl-sn-glycerol-3-phosphate acyltransferase converts LPA into phosphatidic acid (PA or 1,2-diacyl-sn-glycerol 3-phosphate) by esterifying an acyl-group to the sn-2 position of the glycerol backbone. PA is then transferred to the inner mitochondrial membrane to continue cardiolipin synthesis. Fourth, magnesium-dependent phosphatidate cytidylyltransferase catalyzes the conversion of PA into CDP-diacylglycerol. Fifth, CDP-diacylglycerol--glycerol-3-phosphate 3-phosphatidyltransferase synthesizes phosphatidylglycerophosphate (PGP). Sixth, phosphatidylglycerophosphatase and protein-tyrosine phosphatase dephosphorylates PGP to form phosphatidylglycerol (PG). Last, cardiolipin synthase catalyzes the synthesis of cardiolipin by transferring a phosphatidyl group from a second CDP-diacylglycerol to PG. It requires a divalent metal cation cofactor.

References:
PMID 16678169, PMID 21173190, PMID 22409430, PMID 18238778, PMID 16460752, PMID 24549054, PMID 7772607, PMID 14702039, PMID 17974005